Psychrobacter_sp_S23_bc19_testmultiplegenomes (TheMEMOLab/SalmonMicrobialGenomeAtlas_SMGA): Glutamate metabolism
Organism: an organism or community that the file does not name
9 reactions and 12 genes.

1. glutamate racemase, EC 5.1.1.3
   D-Glutamate ⇌ L-glutamate  (cytosol)
   Genes: Psychrobacter_sp._S23_bc19__testmultiplegenomes.RAST.CDS.43

2. L-Alanine Transaminase, EC 2.6.1.2
   2-Oxoglutarate + L-alanine ⇌ L-glutamate + Pyruvate  (cytosol)
   Genes: Psychrobacter_sp._S23_bc19__testmultiplegenomes.RAST.CDS.1848

3. Glutamine Synthetase, EC 6.3.1.2
   ATP + L-glutamate + Ammonium → ADP + L-glutamine + H+ + phosphate  (cytosol)
   Genes: Psychrobacter_sp._S23_bc19__testmultiplegenomes.RAST.CDS.1428

4. glutaminase, EC 1.4.1.13, 1.4.7.1, 3.5.1.2
   L-glutamine + H2O → L-glutamate + Ammonium  (cytosol)
   Genes: Psychrobacter_sp._S23_bc19__testmultiplegenomes.RAST.CDS.854 or Psychrobacter_sp._S23_bc19__testmultiplegenomes.RAST.CDS.2470 or Psychrobacter_sp._S23_bc19__testmultiplegenomes.RAST.CDS.856

5. glutamate dehydrogenase (NAD), EC 1.4.1.2, 1.4.1.3, 1.4.1.4
   L-glutamate + H2O + NAD+ → 2-Oxoglutarate + H+ + NADH + Ammonium  (cytosol)
   Genes: Psychrobacter_sp._S23_bc19__testmultiplegenomes.RAST.CDS.1380

6. glutamate dehydrogenase (NADP), EC 1.4.1.13, 1.4.1.3, 1.4.1.4
   L-glutamate + H2O + NADP+ ⇌ 2-Oxoglutarate + H+ + NADPH + Ammonium  (cytosol)
   Genes: Psychrobacter_sp._S23_bc19__testmultiplegenomes.RAST.CDS.141 or Psychrobacter_sp._S23_bc19__testmultiplegenomes.RAST.CDS.142 or Psychrobacter_sp._S23_bc19__testmultiplegenomes.RAST.CDS.426

7. L-Glutamate:NADP+ oxidoreductase (transaminating)
   2 L-glutamate + NADP+ ⇌ 2-Oxoglutarate + L-glutamine + H+ + NADPH  (cytosol)
   Genes: Psychrobacter_sp._S23_bc19__testmultiplegenomes.RAST.CDS.142 and Psychrobacter_sp._S23_bc19__testmultiplegenomes.RAST.CDS.141

8. (S)-1-pyrroline-5-carboxylate:NADP+ oxidoreductase
   1-Pyrroline-5-carboxylate + 2 H2O + NADP+ ⇌ L-glutamate + H+ + NADPH  (cytosol)
   Genes: Psychrobacter_sp._S23_bc19__testmultiplegenomes.RAST.CDS.1027 or Psychrobacter_sp._S23_bc19__testmultiplegenomes.RAST.CDS.1028

9. 1-pyrroline-5-carboxylate dehydrogenase, EC 1.2.1.88, 1.5.1.12
   L-Glutamate 5-semialdehyde + H2O + NAD+ → L-glutamate + 2 H+ + NADH  (cytosol)
   Genes: Psychrobacter_sp._S23_bc19__testmultiplegenomes.RAST.CDS.1027 or Psychrobacter_sp._S23_bc19__testmultiplegenomes.RAST.CDS.1028